One subsystem of BiGGr 562_10888, a genome-scale metabolic model of Escherichia coli (genome 562.10888): 268 reactions and 9 genes (part 1 of 2).
The model file names no subsystems; reactions are grouped by the subsystem or pathway that their identifiers have in BiGG, VMH, KEGG or MetaCyc, so a group may be only a fragment of its pathway.

1. meso-2,6-Diaminoheptanedioate transport via diffusion (extracellular to periplasm)
   meso-2,6-diaminopimelic acid dizwitterion [extracellular space] <=> meso-2,6-diaminopimelic acid dizwitterion [periplasm]
   Genes: OOACHKCM_00061 or OOACHKCM_00764 or OOACHKCM_01214 or OOACHKCM_02088

2. 3-hydroxycinnamic acid transport via diffusion (extracellular to periplasm)
   trans-3-coumarate [extracellular space] <=> trans-3-coumarate [periplasm]
   Genes: OOACHKCM_00061 or OOACHKCM_00764 or OOACHKCM_01214 or OOACHKCM_02088

3. 3-(3-hydroxyphenyl)propionate transport via diffusion (extracellular to periplasm)
   3-(3-hydroxyphenyl)propanoate [extracellular space] <=> 3-(3-hydroxyphenyl)propanoate [periplasm]
   Genes: OOACHKCM_00764 or OOACHKCM_01214 or OOACHKCM_02088 or OOACHKCM_00061

4. Acetate transport via diffusion (extracellular to periplasm)
   acetate [extracellular space] <=> acetate [periplasm]
   Genes: OOACHKCM_00061 or OOACHKCM_00764 or OOACHKCM_01214 or OOACHKCM_02088

5. acetaldehyde transport via diffusion (extracellular to periplasm)
   acetaldehyde [extracellular space] <=> acetaldehyde [periplasm]
   Genes: OOACHKCM_00061 or OOACHKCM_00764 or OOACHKCM_01214 or OOACHKCM_02088

6. N-acetyl-D-mannosamine transport via diffusion (extracellular to periplasm)
   N-acetyl-D-mannosamine [extracellular space] <=> N-acetyl-D-mannosamine [periplasm]
   Genes: OOACHKCM_02088 or OOACHKCM_00061 or OOACHKCM_00764 or OOACHKCM_01214

7. L-glutamate transport via diffusion (extracellular to periplasm)
   L-glutamate(1-) [extracellular space] <=> L-glutamate(1-) [periplasm]
   Genes: OOACHKCM_00061 or OOACHKCM_00764 or OOACHKCM_01214 or OOACHKCM_02088

8. Glycine transport via diffusion (extracellular to periplasm)
   glycine [extracellular space] <=> glycine [periplasm]
   Genes: OOACHKCM_00061 or OOACHKCM_00764 or OOACHKCM_01214 or OOACHKCM_02088

9. Glyceraldehyde transport via diffusion (extracellular to periplasm)
   D-glyceraldehyde [extracellular space] <=> D-glyceraldehyde [periplasm]
   Genes: OOACHKCM_00061 or OOACHKCM_00764 or OOACHKCM_01214 or OOACHKCM_02088

10. Glycine betaine transport via diffusion (extracellular to periplasm)
   glycine betaine [extracellular space] <=> glycine betaine [periplasm]
   Genes: OOACHKCM_00061 or OOACHKCM_00764 or OOACHKCM_01214 or OOACHKCM_02088

11. glycerol transport via diffusion (extracellular to periplasm)
   glycerol [extracellular space] <=> glycerol [periplasm]
   Genes: OOACHKCM_00061 or OOACHKCM_00764 or OOACHKCM_01214 or OOACHKCM_02088

12. Glycerol-3-phosphate transport via diffusion (extracellular to periplasm)
   sn-glycerol 3-phosphate(2-) [extracellular space] <=> sn-glycerol 3-phosphate(2-) [periplasm]
   Genes: OOACHKCM_00061 or OOACHKCM_00764 or OOACHKCM_01214 or OOACHKCM_02088

13. glycolate transport via diffusion (extracellular to periplasm)
   glycolate [extracellular space] <=> glycolate [periplasm]
   Genes: OOACHKCM_00061 or OOACHKCM_00764 or OOACHKCM_01214 or OOACHKCM_02088

14. GTP transport via diffusion (extracellular to periplasm)
   GTP(4-) [extracellular space] <=> GTP(4-) [periplasm]
   Genes: OOACHKCM_01214 or OOACHKCM_02088 or OOACHKCM_00061 or OOACHKCM_00764

15. proton transport via diffusion (extracellular to periplasm)
   hydron [extracellular space] <=> hydron [periplasm]
   Genes: OOACHKCM_00061 or OOACHKCM_00764 or OOACHKCM_01214 or OOACHKCM_02088

16. hydrogen transport via diffusion (extracellular to periplasm)
   dihydrogen [extracellular space] <=> dihydrogen [periplasm]
   Genes: OOACHKCM_00061 or OOACHKCM_00764 or OOACHKCM_01214 or OOACHKCM_02088

17. H2O transport via diffusion (extracellular to periplasm)
   H2O [extracellular space] <=> H2O [periplasm]
   Genes: OOACHKCM_03859 or OOACHKCM_01186 or OOACHKCM_00792 or OOACHKCM_02088 or OOACHKCM_00061 or OOACHKCM_01214 or OOACHKCM_00764

18. 1,5-Diaminopentane transport via diffusion (extracellular to periplasm)
   cadaverine(2+) [extracellular space] <=> cadaverine(2+) [periplasm]
   Genes: OOACHKCM_00061 or OOACHKCM_00764 or OOACHKCM_01214 or OOACHKCM_02088

19. (S)-Propane-1,2-diol transport via diffusion (extracellular to periplasm)
   (S)-propane-1,2-diol [extracellular space] <=> (S)-propane-1,2-diol [periplasm]
   Genes: OOACHKCM_00061 or OOACHKCM_00764 or OOACHKCM_01214 or OOACHKCM_02088

20. 2-dehydro-3-deoxy-D-gluconate transport via diffusion (extracellular to periplasm)
   2-dehydro-3-deoxy-D-gluconate [extracellular space] <=> 2-dehydro-3-deoxy-D-gluconate [periplasm]
   Genes: OOACHKCM_00061 or OOACHKCM_00764 or OOACHKCM_01214 or OOACHKCM_02088

21. D-galacturonate transport via diffusion (extracellular to periplasm)
   aldehydo-D-galacturonate [extracellular space] <=> aldehydo-D-galacturonate [periplasm]
   Genes: OOACHKCM_00061 or OOACHKCM_00764 or OOACHKCM_01214 or OOACHKCM_02088

22. D-galactose transport via diffusion (extracellular to periplasm)
   alpha-D-galactose [extracellular space] <=> alpha-D-galactose [periplasm]
   Genes: OOACHKCM_00061 or OOACHKCM_00764 or OOACHKCM_01214 or OOACHKCM_02088

23. D-galactarte transport via diffusion (extracellular to periplasm)
   galactarate(2-) [extracellular space] <=> galactarate(2-) [periplasm]
   Genes: OOACHKCM_00061 or OOACHKCM_00764 or OOACHKCM_01214 or OOACHKCM_02088

24. D-galactonate transport via diffusion (extracellular to periplasm)
   D-galactonate [extracellular space] <=> D-galactonate [periplasm]
   Genes: OOACHKCM_00061 or OOACHKCM_00764 or OOACHKCM_01214 or OOACHKCM_02088

25. Galactitol transport via diffusion (extracellular to periplasm)
   galactitol [extracellular space] <=> galactitol [periplasm]
   Genes: OOACHKCM_00061 or OOACHKCM_00764 or OOACHKCM_01214 or OOACHKCM_02088

26. D-glucosamine transport via diffusion (extracellular to periplasm)
   2-ammonio-2-deoxy-D-glucopyranose [extracellular space] <=> 2-ammonio-2-deoxy-D-glucopyranose [periplasm]
   Genes: OOACHKCM_00061 or OOACHKCM_00764 or OOACHKCM_01214 or OOACHKCM_02088

27. gamma-butyrobetaine transport via diffusion (extracellular to periplasm)
   4-(trimethylammonio)butanoate [extracellular space] <=> 4-(trimethylammonio)butanoate [periplasm]
   Genes: OOACHKCM_00061 or OOACHKCM_00764 or OOACHKCM_01214 or OOACHKCM_02088

28. Indole transport via diffusion (extracellular to periplasm)
   3H-indole [extracellular space] <=> 3H-indole [periplasm]
   Genes: OOACHKCM_00061 or OOACHKCM_00764 or OOACHKCM_01214 or OOACHKCM_02088

29. L-lactate transport via diffusion (extracellular to periplasm)
   (S)-lactate [extracellular space] <=> (S)-lactate [periplasm]
   Genes: OOACHKCM_00764 or OOACHKCM_01214 or OOACHKCM_02088 or OOACHKCM_00061

30. L-histidine transport via diffusion (extracellular to periplasm)
   L-histidine zwitterion [extracellular space] <=> L-histidine zwitterion [periplasm]
   Genes: OOACHKCM_00061 or OOACHKCM_00764 or OOACHKCM_01214 or OOACHKCM_02088

31. Hexanoate transport via diffusion (extracellular to periplasm)
   hexanoate [extracellular space] <=> hexanoate [periplasm]
   Genes: OOACHKCM_00061 or OOACHKCM_00764 or OOACHKCM_01214 or OOACHKCM_02088

32. Hypoxanthine transport via diffusion (extracellular to periplasm)
   hypoxanthine [extracellular space] <=> hypoxanthine [periplasm]
   Genes: OOACHKCM_02088 or OOACHKCM_00061 or OOACHKCM_00764 or OOACHKCM_01214

33. L-idonate transport via diffusion (extracellular to periplasm)
   L-idonate [extracellular space] <=> L-idonate [periplasm]
   Genes: OOACHKCM_00061 or OOACHKCM_00764 or OOACHKCM_01214 or OOACHKCM_02088

34. L-isoleucine transport via diffusion (extracellular to periplasm)
   L-isoleucine zwitterion [extracellular space] <=> L-isoleucine zwitterion [periplasm]
   Genes: OOACHKCM_00061 or OOACHKCM_00764 or OOACHKCM_01214 or OOACHKCM_02088

35. inositol transport via diffusion (extracellular to periplasm)
   myo-inositol [extracellular space] <=> myo-inositol [periplasm]
   Genes: OOACHKCM_00061 or OOACHKCM_00764 or OOACHKCM_01214 or OOACHKCM_02088

36. potassium transport via diffusion (extracellular to periplasm)
   potassium(1+) [extracellular space] <=> potassium(1+) [periplasm]
   Genes: OOACHKCM_00061 or OOACHKCM_00764 or OOACHKCM_01214 or OOACHKCM_02088

37. D-glucarate transport via diffusion (extracellular to periplasm)
   D-glucarate(2-) [extracellular space] <=> D-glucarate(2-) [periplasm]
   Genes: OOACHKCM_00061 or OOACHKCM_00764 or OOACHKCM_01214 or OOACHKCM_02088

38. D-gluconate transport via diffusion (extracellular to periplasm)
   D-gluconate [extracellular space] <=> D-gluconate [periplasm]
   Genes: OOACHKCM_00061 or OOACHKCM_00764 or OOACHKCM_01214 or OOACHKCM_02088

39. D-glucuronat transport via diffusion (extracellular to periplasm)
   D-glucopyranuronate [extracellular space] <=> D-glucopyranuronate [periplasm]
   Genes: OOACHKCM_00061 or OOACHKCM_00764 or OOACHKCM_01214 or OOACHKCM_02088

40. L-glutamine transport via diffusion (extracellular to periplasm)
   L-glutamine [extracellular space] <=> L-glutamine [periplasm]
   Genes: OOACHKCM_00764 or OOACHKCM_01214 or OOACHKCM_02088 or OOACHKCM_00061

41. oxygen transport via diffusion (extracellular to periplasm)
   dioxygen [extracellular space] <=> dioxygen [periplasm]
   Genes: OOACHKCM_00061 or OOACHKCM_00764 or OOACHKCM_01214 or OOACHKCM_02088

42. Octanoate transport via diffusion (extracellular to periplasm)
   octanoate [extracellular space] <=> octanoate [periplasm]
   Genes: OOACHKCM_00061 or OOACHKCM_00764 or OOACHKCM_01214 or OOACHKCM_02088

43. D-lactate transport via diffusion (extracellular to periplasm)
   (R)-lactate [extracellular space] <=> (R)-lactate [periplasm]
   Genes: OOACHKCM_00061 or OOACHKCM_00764 or OOACHKCM_01214 or OOACHKCM_02088

44. ornithine transport via diffusion (extracellular to periplasm)
   L-ornithinium(1+) [extracellular space] <=> L-ornithinium(1+) [periplasm]
   Genes: OOACHKCM_00061 or OOACHKCM_00764 or OOACHKCM_01214 or OOACHKCM_02088

45. fructoselysine transporter via diffusion (extracellular)
   fructosyllysine(1+) [extracellular space] <=> fructosyllysine(1+) [periplasm]
   Genes: OOACHKCM_00061 or OOACHKCM_00764 or OOACHKCM_01214 or OOACHKCM_02088

46. glucose transport via diffusion (extracellular to periplasm)
   D-glucopyranose [extracellular space] => D-glucopyranose [periplasm]
   Genes: OOACHKCM_04038

47. L-aspartate transport via diffusion (extracellular to periplasm)
   L-aspartate(1-) [extracellular space] <=> L-aspartate(1-) [periplasm]
   Genes: OOACHKCM_00061 or OOACHKCM_00764 or OOACHKCM_01214 or OOACHKCM_02088

48. L-phenylalanine transport via diffusion (extracellular to periplasm)
   L-phenylalanine zwitterion [extracellular space] <=> L-phenylalanine zwitterion [periplasm]
   Genes: OOACHKCM_00061 or OOACHKCM_00764 or OOACHKCM_01214 or OOACHKCM_02088

49. phosphate transport via diffusion (extracellular to periplasm)
   phosphate [extracellular space] <=> phosphate [periplasm]
   Genes: OOACHKCM_00061 or OOACHKCM_00764 or OOACHKCM_01214 or OOACHKCM_02088

50. L-rhamnose transport via diffusion (extracellular to periplasm)
   L-rhamnopyranose [extracellular space] <=> L-rhamnopyranose [periplasm]
   Genes: OOACHKCM_00061 or OOACHKCM_02088 or OOACHKCM_00764 or OOACHKCM_01214

51. Lactose transport via diffusion (extracellular to periplasm)
   lactose [extracellular space] <=> lactose [periplasm]
   Genes: OOACHKCM_00061 or OOACHKCM_00764 or OOACHKCM_01214 or OOACHKCM_02088

52. L-leucine transport via diffusion (extracellular to periplasm)
   L-leucine zwitterion [extracellular space] <=> L-leucine zwitterion [periplasm]
   Genes: OOACHKCM_00061 or OOACHKCM_00764 or OOACHKCM_01214 or OOACHKCM_02088

53. L-lysine transport via diffusion (extracellular to periplasm)
   L-lysinium(1+) [extracellular space] <=> L-lysinium(1+) [periplasm]
   Genes: OOACHKCM_00061 or OOACHKCM_00764 or OOACHKCM_01214 or OOACHKCM_02088

54. L-Lyxose transport via diffusion (extracellular to periplasm)
   L-lyxopyranose [extracellular space] <=> L-lyxopyranose [periplasm]
   Genes: OOACHKCM_00061 or OOACHKCM_00764 or OOACHKCM_01214 or OOACHKCM_02088

55. D-mannose transport via diffusion (extracellular to periplasm)
   D-mannopyranose [extracellular space] <=> D-mannopyranose [periplasm]
   Genes: OOACHKCM_00061 or OOACHKCM_00764 or OOACHKCM_01214 or OOACHKCM_02088

56. Mannose 6-phosphate transport via diffusion (extracellular to periplasm)
   alpha-D-mannose 6-phosphate(2-) [extracellular space] <=> alpha-D-mannose 6-phosphate(2-) [periplasm]
   Genes: OOACHKCM_02088 or OOACHKCM_00061 or OOACHKCM_00764 or OOACHKCM_01214

57. melibiose transport via diffusion (extracellular to periplasm)
   melibiose [extracellular space] <=> melibiose [periplasm]
   Genes: OOACHKCM_00061 or OOACHKCM_00764 or OOACHKCM_01214 or OOACHKCM_02088

58. Dimethyl sulfoxide transport via diffusion (extracellular to periplasm)
   dimethyl sulfoxide [extracellular space] <=> dimethyl sulfoxide [periplasm]
   Genes: OOACHKCM_00061 or OOACHKCM_00764 or OOACHKCM_01214 or OOACHKCM_02088

59. D-fructose transport via diffusion (extracellular to periplasm)
   beta-D-fructofuranose [extracellular space] <=> beta-D-fructofuranose [periplasm]
   Genes: OOACHKCM_00061 or OOACHKCM_00764 or OOACHKCM_01214 or OOACHKCM_02088

60. L-fucose transport via diffusion (extracellular to periplasm)
   alpha-L-fucose [extracellular space] <=> alpha-L-fucose [periplasm]
   Genes: OOACHKCM_00061 or OOACHKCM_00764 or OOACHKCM_01214 or OOACHKCM_02088

61. Fumarate transport via diffusion (extracellular to periplasm)
   fumarate(2-) [extracellular space] <=> fumarate(2-) [periplasm]
   Genes: OOACHKCM_00061 or OOACHKCM_00764 or OOACHKCM_01214 or OOACHKCM_02088

62. iron (II) transport via diffusion (extracellular to periplasm)
   iron(2+) [extracellular space] <=> iron(2+) [periplasm]
   Genes: OOACHKCM_01214 or OOACHKCM_02088 or OOACHKCM_00061 or OOACHKCM_00764

63. NMN transport via diffusion (extracellular to periplasm)
   NMN(-) [extracellular space] <=> NMN(-) [periplasm]
   Genes: OOACHKCM_00061 or OOACHKCM_00764 or OOACHKCM_01214 or OOACHKCM_02088

64. nitrite transport via diffusion (extracellular to periplasm)
   nitrite [extracellular space] <=> nitrite [periplasm]
   Genes: OOACHKCM_00061 or OOACHKCM_00764 or OOACHKCM_01214 or OOACHKCM_02088

65. 23cAMP transport via diffusion (extracellular to periplasm)
   2',3'-cyclic AMP(1-) [extracellular space] <=> 2',3'-cyclic AMP(1-) [periplasm]
   Genes: OOACHKCM_00061 or OOACHKCM_00764 or OOACHKCM_01214 or OOACHKCM_02088

66. 23cCMP transport via diffusion (extracellular to periplasm)
   2',3'-cyclic CMP(1-) [extracellular space] <=> 2',3'-cyclic CMP(1-) [periplasm]
   Genes: OOACHKCM_00061 or OOACHKCM_00764 or OOACHKCM_01214 or OOACHKCM_02088

67. 23cUMP transport via diffusion (extracellular to periplasm)
   2',3'-cyclic UMP(1-) [extracellular space] <=> 2',3'-cyclic UMP(1-) [periplasm]
   Genes: OOACHKCM_00061 or OOACHKCM_00764 or OOACHKCM_01214 or OOACHKCM_02088

68. 23cGMP transport via diffusion (extracellular to periplasm)
   2',3'-cyclic GMP(1-) [extracellular space] <=> 2',3'-cyclic GMP(1-) [periplasm]
   Genes: OOACHKCM_00061 or OOACHKCM_00764 or OOACHKCM_01214 or OOACHKCM_02088

69. 3AMP transport via diffusion (extracellular to periplasm)
   3'-AMP(2-) [extracellular space] <=> 3'-AMP(2-) [periplasm]
   Genes: OOACHKCM_00061 or OOACHKCM_00764 or OOACHKCM_01214 or OOACHKCM_02088

70. 3CMP transport via diffusion (extracellular to periplasm)
   3'-CMP(2-) [extracellular space] <=> 3'-CMP(2-) [periplasm]
   Genes: OOACHKCM_00061 or OOACHKCM_00764 or OOACHKCM_01214 or OOACHKCM_02088

71. GDP transport via diffusion (extracellular to periplasm)
   GDP(3-) [extracellular space] <=> GDP(3-) [periplasm]
   Genes: OOACHKCM_00764 or OOACHKCM_01214 or OOACHKCM_02088 or OOACHKCM_00061

72. Trimethylamine transport via diffusion (extracellular to periplasm)
   trimethylammonium [extracellular space] <=> trimethylammonium [periplasm]
   Genes: OOACHKCM_00061 or OOACHKCM_00764 or OOACHKCM_01214 or OOACHKCM_02088

73. Trimethylamine N-oxide transport via diffusion (extracellular to periplasm)
   trimethylamine N-oxide [extracellular space] <=> trimethylamine N-oxide [periplasm]
   Genes: OOACHKCM_00061 or OOACHKCM_00764 or OOACHKCM_01214 or OOACHKCM_02088

74. trehalose transport via diffusion (extracellular to periplasm)
   alpha,alpha-trehalose [extracellular space] <=> alpha,alpha-trehalose [periplasm]
   Genes: OOACHKCM_00061 or OOACHKCM_00764 or OOACHKCM_01214 or OOACHKCM_02088

75. L-tryptophan transport via diffusion (extracellular to periplasm)
   L-tryptophan zwitterion [extracellular space] <=> L-tryptophan zwitterion [periplasm]
   Genes: OOACHKCM_00061 or OOACHKCM_00764 or OOACHKCM_01214 or OOACHKCM_02088

76. Pantothenate transport via diffusion (extracellular to periplasm)
   (R)-pantothenate [extracellular space] <=> (R)-pantothenate [periplasm]
   Genes: OOACHKCM_00061 or OOACHKCM_00764 or OOACHKCM_01214 or OOACHKCM_02088

77. L-tyrosine transport via diffusion (extracellular to periplasm)
   L-tyrosine [extracellular space] <=> L-tyrosine [periplasm]
   Genes: OOACHKCM_00061 or OOACHKCM_00764 or OOACHKCM_01214 or OOACHKCM_02088

78. uracil transport via diffusion (extracellular to periplasm)
   uracil [extracellular space] <=> uracil [periplasm]
   Genes: OOACHKCM_00061 or OOACHKCM_00764 or OOACHKCM_01214 or OOACHKCM_02088

79. Urea transport via diffusion (extracellular to periplasm)
   carbamimidic acid [extracellular space] <=> carbamimidic acid [periplasm]
   Genes: OOACHKCM_00061 or OOACHKCM_00764 or OOACHKCM_01214 or OOACHKCM_02088

80. ethanesulfonate transport via diffusion (extracellular to periplasm)
   ethanesulfonate [extracellular space] <=> ethanesulfonate [periplasm]
   Genes: OOACHKCM_00061 or OOACHKCM_00764 or OOACHKCM_01214 or OOACHKCM_02088

81. butanesulfonate transport via diffusion (extracellular to periplasm)
   butane-1-sulfonate [extracellular space] <=> butane-1-sulfonate [periplasm]
   Genes: OOACHKCM_00061 or OOACHKCM_00764 or OOACHKCM_01214 or OOACHKCM_02088

82. lipoate transport via diffusion (extracellular to periplasm)
   (R)-lipoic acid [extracellular space] <=> (R)-lipoic acid [periplasm]
   Genes: OOACHKCM_01214 or OOACHKCM_02088 or OOACHKCM_00764 or OOACHKCM_00061

83. L-valine transport via diffusion (extracellular to periplasm)
   L-valine zwitterion [extracellular space] <=> L-valine zwitterion [periplasm]
   Genes: OOACHKCM_00061 or OOACHKCM_00764 or OOACHKCM_01214 or OOACHKCM_02088

84. xanthine transport via diffusion (extracellular to periplasm)
   7H-xanthine [extracellular space] <=> 7H-xanthine [periplasm]
   Genes: OOACHKCM_00061 or OOACHKCM_00764 or OOACHKCM_01214 or OOACHKCM_02088

85. D-xylose transport via diffusion (extracellular to periplasm)
   D-xylopyranose [extracellular space] <=> D-xylopyranose [periplasm]
   Genes: OOACHKCM_00061 or OOACHKCM_00764 or OOACHKCM_01214 or OOACHKCM_02088

86. 3-phenylpropionate transport via diffusion (extracellular to periplasm)
   3-phenylpropionate [extracellular space] <=> 3-phenylpropionate [periplasm]
   Genes: OOACHKCM_00061 or OOACHKCM_00764 or OOACHKCM_01214 or OOACHKCM_02088

87. 4-aminobutyrate transport via diffusion (extracellular to periplasm)
   gamma-aminobutyric acid [extracellular space] <=> gamma-aminobutyric acid [periplasm]
   Genes: OOACHKCM_00061 or OOACHKCM_00764 or OOACHKCM_01214 or OOACHKCM_02088

88. Phosphonate transport via diffusion (extracellular to periplasm)
   hydrogenphosphite [extracellular space] <=> hydrogenphosphite [periplasm]
   Genes: OOACHKCM_00061 or OOACHKCM_00764 or OOACHKCM_01214 or OOACHKCM_02088

89. beta D-galactose transport via diffusion (extracellular to periplasm)
   beta-D-galactose [extracellular space] <=> beta-D-galactose [periplasm]
   Genes: OOACHKCM_02088 or OOACHKCM_00061 or OOACHKCM_00764 or OOACHKCM_01214

90. putrescine transport via diffusion (extracellular to periplasm)
   1,4-butanediammonium [extracellular space] <=> 1,4-butanediammonium [periplasm]
   Genes: OOACHKCM_00061 or OOACHKCM_00764 or OOACHKCM_01214 or OOACHKCM_02088

91. pyruvate transport via diffusion (extracellular to periplasm)
   pyruvate [extracellular space] <=> pyruvate [periplasm]
   Genes: OOACHKCM_00061 or OOACHKCM_00764 or OOACHKCM_01214 or OOACHKCM_02088

92. sulfoaceate transport via diffusion (extracellular to periplasm)
   sulfonatoacetate [extracellular space] <=> sulfonatoacetate [periplasm]
   Genes: OOACHKCM_01214 or OOACHKCM_02088 or OOACHKCM_00061 or OOACHKCM_00764

93. D-serine transport via diffusion (extracellular to periplasm)
   D-serine [extracellular space] <=> D-serine [periplasm]
   Genes: OOACHKCM_00061 or OOACHKCM_00764 or OOACHKCM_01214 or OOACHKCM_02088

94. L-serine transport via diffusion (extracellular to periplasm)
   L-serine [extracellular space] <=> L-serine [periplasm]
   Genes: OOACHKCM_00061 or OOACHKCM_00764 or OOACHKCM_01214 or OOACHKCM_02088

95. nitric oxide transport via diffusion (extracellular to periplasm)
   nitric oxide [extracellular space] <=> nitric oxide [periplasm]
   Genes: OOACHKCM_00061 or OOACHKCM_00764 or OOACHKCM_01214 or OOACHKCM_02088

96. nitrious oxide transport via diffusion (extracellular to periplasm)
   dinitrogen oxide [extracellular space] <=> dinitrogen oxide [periplasm]
   Genes: OOACHKCM_00061 or OOACHKCM_00764 or OOACHKCM_01214 or OOACHKCM_02088

97. phenethylamine transport via diffusion (extracellular to periplasm)
   2-phenylethanaminium [extracellular space] <=> 2-phenylethanaminium [periplasm]
   Genes: OOACHKCM_00061 or OOACHKCM_00764 or OOACHKCM_01214 or OOACHKCM_02088

98. phenethylacetaldehyde transport via diffusion (extracellular to periplasm)
   phenylacetaldehyde [extracellular space] <=> phenylacetaldehyde [periplasm]
   Genes: OOACHKCM_00061 or OOACHKCM_00764 or OOACHKCM_01214 or OOACHKCM_02088

99. N-acetyl-D-galactosamine 1-phosphate transport via diffusion (extracellular to periplasm)
   N-acetyl-alpha-D-galactosamine 1-phosphate(2-) [extracellular space] <=> N-acetyl-alpha-D-galactosamine 1-phosphate(2-) [periplasm]
   Genes: OOACHKCM_00061 or OOACHKCM_00764 or OOACHKCM_01214 or OOACHKCM_02088

100. N-acetyl-D-galactosamine transport via diffusion (extracellular to periplasm)
   N-acetyl-alpha-D-galactosamine [extracellular space] <=> N-acetyl-alpha-D-galactosamine [periplasm]
   Genes: OOACHKCM_00061 or OOACHKCM_00764 or OOACHKCM_01214 or OOACHKCM_02088

101. D-glucuronate 1-phosphate transport via diffusion (extracellular to periplasm)
   1-phosphonato-alpha-D-glucuronate(3-) [extracellular space] <=> 1-phosphonato-alpha-D-glucuronate(3-) [periplasm]
   Genes: OOACHKCM_00061 or OOACHKCM_00764 or OOACHKCM_01214 or OOACHKCM_02088

102. UDP-D-glucuronate transport via diffusion (extracellular to periplasm)
   UDP-alpha-D-glucuronate(3-) [extracellular space] <=> UDP-alpha-D-glucuronate(3-) [periplasm]
   Genes: OOACHKCM_00061 or OOACHKCM_00764 or OOACHKCM_01214 or OOACHKCM_02088

103. isethionate transport via diffusion (extracellular to periplasm)
   isethionate [extracellular space] <=> isethionate [periplasm]
   Genes: OOACHKCM_00061 or OOACHKCM_00764 or OOACHKCM_01214 or OOACHKCM_02088

104. UDPglucose transport via diffusion (extracellular to periplasm)
   UDP-alpha-D-glucose(2-) [extracellular space] <=> UDP-alpha-D-glucose(2-) [periplasm]
   Genes: OOACHKCM_00061 or OOACHKCM_00764 or OOACHKCM_01214 or OOACHKCM_02088

105. UDPgalactose transport via diffusion (extracellular to periplasm)
   UDP-alpha-D-galactose(2-) [extracellular space] <=> UDP-alpha-D-galactose(2-) [periplasm]
   Genes: OOACHKCM_00764 or OOACHKCM_01214 or OOACHKCM_02088 or OOACHKCM_00061

106. N-acetyl-D-glucosamine 1-phosphate transport via diffusion (extracellular to periplasm)
   N-acetyl-alpha-D-glucosamine 1-phosphate(2-) [extracellular space] <=> N-acetyl-alpha-D-glucosamine 1-phosphate(2-) [periplasm]
   Genes: OOACHKCM_00061 or OOACHKCM_00764 or OOACHKCM_01214 or OOACHKCM_02088

107. UDP-N-acetyl-D-glucosamine transport via diffusion (extracellular to periplasm)
   UDP-N-acetyl-alpha-D-glucosamine(2-) [extracellular space] <=> UDP-N-acetyl-alpha-D-glucosamine(2-) [periplasm]
   Genes: OOACHKCM_00061 or OOACHKCM_00764 or OOACHKCM_01214 or OOACHKCM_02088

108. UDP-N-acetyl-D-galactosamine transport via diffusion (extracellular to periplasm)
   UDP-N-acetyl-alpha-D-galactosamine(2-) [extracellular space] <=> UDP-N-acetyl-alpha-D-galactosamine(2-) [periplasm]
   Genes: OOACHKCM_00061 or OOACHKCM_00764 or OOACHKCM_01214 or OOACHKCM_02088

109. Cyanide transport via diffusion (extracellular to periplasm)
   hydrogen cyanide [extracellular space] <=> hydrogen cyanide [periplasm]
   Genes: OOACHKCM_00061 or OOACHKCM_00764 or OOACHKCM_01214 or OOACHKCM_02088

110. sulfite transport via diffusion (extracellular to periplasm)
   sulfite [extracellular space] <=> sulfite [periplasm]
   Genes: OOACHKCM_00061 or OOACHKCM_00764 or OOACHKCM_01214 or OOACHKCM_02088

111. Thiocyanate transport via diffusion (extracellular to periplasm)
   thiocyanate [extracellular space] <=> thiocyanate [periplasm]
   Genes: OOACHKCM_00061 or OOACHKCM_00764 or OOACHKCM_01214 or OOACHKCM_02088

112. L-methionine S-oxide diffusion (extracellular)
   L-methionine (S)-S-oxide [extracellular space] <=> L-methionine (S)-S-oxide [periplasm]
   Genes: OOACHKCM_00061 or OOACHKCM_00764 or OOACHKCM_01214 or OOACHKCM_02088

113. L-methionine R-oxide diffusion (extracellular)
   L-methionine (R)-S-oxide [extracellular space] <=> L-methionine (R)-S-oxide [periplasm]
   Genes: OOACHKCM_00061 or OOACHKCM_00764 or OOACHKCM_01214 or OOACHKCM_02088

114. 3UMP transport via diffusion (extracellular to periplasm)
   3'-UMP(2-) [extracellular space] <=> 3'-UMP(2-) [periplasm]
   Genes: OOACHKCM_00061 or OOACHKCM_00764 or OOACHKCM_01214 or OOACHKCM_02088

115. methanesulfonate transport via diffusion (extracellular to periplasm)
   methanesulfonate [extracellular space] <=> methanesulfonate [periplasm]
   Genes: OOACHKCM_00061 or OOACHKCM_00764 or OOACHKCM_01214 or OOACHKCM_02088

116. 3GMP transport via diffusion (extracellular to periplasm)
   guanosine 3'-monophosphate(2-) [extracellular space] <=> guanosine 3'-monophosphate(2-) [periplasm]
   Genes: OOACHKCM_00061 or OOACHKCM_00764 or OOACHKCM_01214 or OOACHKCM_02088

117. sulfate transport via diffusion (extracellular to periplasm)
   sulfate [extracellular space] <=> sulfate [periplasm]
   Genes: OOACHKCM_00061 or OOACHKCM_00764 or OOACHKCM_01214 or OOACHKCM_02088

118. dopamine transport via diffusion (extracellular to periplasm)
   dopaminium(1+) [extracellular space] <=> dopaminium(1+) [periplasm]
   Genes: OOACHKCM_00061 or OOACHKCM_00764 or OOACHKCM_01214 or OOACHKCM_02088

119. 4-hydroxyphenylacetaldehyde transport via diffusion (extracellular to periplasm)
   (4-hydroxyphenyl)acetaldehyde [extracellular space] <=> (4-hydroxyphenyl)acetaldehyde [periplasm]
   Genes: OOACHKCM_00061 or OOACHKCM_00764 or OOACHKCM_01214 or OOACHKCM_02088

120. spermidine transport via diffusion (extracellular to periplasm)
   spermidine(3+) [extracellular space] <=> spermidine(3+) [periplasm]
   Genes: OOACHKCM_02088 or OOACHKCM_00061 or OOACHKCM_00764 or OOACHKCM_01214

121. ethanolamine transport via diffusion (extracellular)
   ethanolaminium(1+) [extracellular space] <=> ethanolaminium(1+) [periplasm]
   Genes: OOACHKCM_00061 or OOACHKCM_00764 or OOACHKCM_01214 or OOACHKCM_02088

122. glycerophosphserine transport via diffusion (extracellular to periplasm)
   sn-glycero-3-phosphoserine(1-) [extracellular space] <=> sn-glycero-3-phosphoserine(1-) [periplasm]
   Genes: OOACHKCM_00061 or OOACHKCM_00764 or OOACHKCM_01214 or OOACHKCM_02088

123. succinate transport via diffusion (extracellular to periplasm)
   succinate(2-) [extracellular space] <=> succinate(2-) [periplasm]
   Genes: OOACHKCM_00061 or OOACHKCM_00764 or OOACHKCM_01214 or OOACHKCM_02088

124. sucrose transport transport via diffusion (extracellular to periplasm)
   sucrose [extracellular space] <=> sucrose [periplasm]
   Genes: OOACHKCM_00061 or OOACHKCM_00764 or OOACHKCM_01214 or OOACHKCM_02088

125. Glycerol-2-phosphate transport via diffusion (extracellular to periplasm)
   glycerol 2-phosphate(2-) [extracellular space] <=> glycerol 2-phosphate(2-) [periplasm]
   Genes: OOACHKCM_00061 or OOACHKCM_00764 or OOACHKCM_01214 or OOACHKCM_02088

126. phospho-L-serine transport via diffusion (extracellular to periplasm)
   O-phosphonato-L-serine(2-) [extracellular space] <=> O-phosphonato-L-serine(2-) [periplasm]
   Genes: OOACHKCM_00061 or OOACHKCM_00764 or OOACHKCM_01214 or OOACHKCM_02088

127. Tartrate transport via diffusion (extracellular to periplasm)
   L-tartrate(2-) [extracellular space] <=> L-tartrate(2-) [periplasm]
   Genes: OOACHKCM_00061 or OOACHKCM_00764 or OOACHKCM_01214 or OOACHKCM_02088

128. Ribose 5-phosphate transport via diffusion (extracellular to periplasm)
   D-ribofuranose 5-phosphate(2-) [extracellular space] <=> D-ribofuranose 5-phosphate(2-) [periplasm]
   Genes: OOACHKCM_00061 or OOACHKCM_00764 or OOACHKCM_01214 or OOACHKCM_02088

129. phospho-L-threonine transport via diffusion (extracellular to periplasm)
   O-phosphonato-L-threonine(2-) [extracellular space] <=> O-phosphonato-L-threonine(2-) [periplasm]
   Genes: OOACHKCM_00061 or OOACHKCM_00764 or OOACHKCM_01214 or OOACHKCM_02088

130. phopho-L-tyrosine transport via diffusion (extracellular to periplasm)
   O(4)-phosphonatotyrosine(2-) [extracellular space] <=> O(4)-phosphonatotyrosine(2-) [periplasm]
   Genes: OOACHKCM_00061 or OOACHKCM_00764 or OOACHKCM_01214 or OOACHKCM_02088

131. taurine transport via diffusion (extracellular to periplasm)
   taurine [extracellular space] <=> taurine [periplasm]
   Genes: OOACHKCM_00061 or OOACHKCM_00764 or OOACHKCM_01214 or OOACHKCM_02088

132. L-threonine transport via diffusion (extracellular to periplasm)
   L-threonine zwitterion [extracellular space] <=> L-threonine zwitterion [periplasm]
   Genes: OOACHKCM_00061 or OOACHKCM_00764 or OOACHKCM_01214 or OOACHKCM_02088

133. thymidine transport via diffusion (extracellular to periplasm)
   thymidine [extracellular space] <=> thymidine [periplasm]
   Genes: OOACHKCM_00061 or OOACHKCM_00764 or OOACHKCM_01214 or OOACHKCM_02088

134. citrate transport via diffusion (extracellular to periplasm)
   citrate(3-) [extracellular space] <=> citrate(3-) [periplasm]
   Genes: OOACHKCM_00061 or OOACHKCM_00764 or OOACHKCM_01214 or OOACHKCM_02088

Subsystem: Transport, Outer Membrane Porin